Organism: Pseudomonas aeruginosa
Category: Metabolic
Propagated by homology from PW001919

Reactions:
1. Dihydroxyacetone phosphate + Hydrogen Ion + NADPH => NADP + Glycerol 3-phosphate; catalysed by glycerol-3-phosphate dehydrogenase (aerobic); EC 1.1.1.94
2. 3-Hydroxydodecanoyl-CoA + Glycerol 3-phosphate => Coenzyme A + LPA(12:0(3-OH)/0:0); catalysed by Glycerol-3-phosphate acyltransferase (plsB)
3. LPA(12:0(3-OH)/0:0) + Tetradecanoyl-CoA => Coenzyme A + PA(12:0(3-OH)/14:0)
4. Cytidine triphosphate + Hydrogen Ion + PA(12:0(3-OH)/14:0) => CDP-DG(12:0(3-OH)/14:0) + Pyrophosphate
5. CDP-DG(12:0(3-OH)/14:0) + Glycerol 3-phosphate => Cytidine monophosphate + Hydrogen Ion + PGP(12:0(3-OH)/14:0); EC 2.7.8.5
6. Water + PGP(12:0(3-OH)/14:0) => PG(12:0(3-OH)/14:0) + Phosphate; catalysed by phosphatidylglycerophosphatase
7. 2 PG(12:0(3-OH)/14:0) => Glycerol + CL(12:0(3-OH)/14:0/12:0(3-OH)/14:0); catalysed by cardiolipin synthase (clsA)
8. CDP-DG(12:0(3-OH)/14:0) + L-Serine => Cytidine monophosphate + Hydrogen Ion + PS(12:0(3-OH)/14:0)
9. Hydrogen Ion + PS(12:0(3-OH)/14:0) => PE(12:0(3-OH)/14:0) + Carbon dioxide; catalysed by Phosphatidylserine decarboxylase proenzyme (psd)
10. PE(12:0(3-OH)/14:0) + PG(12:0(3-OH)/14:0) => Ethanolamine + CL(12:0(3-OH)/14:0/12:0(3-OH)/14:0)
11. LPA(12:0(3-OH)/0:0) + acyl-[acp] => a holo-[acyl-carrier protein] + PA(12:0(3-OH)/14:0); EC 2.3.1.51
12. acyl-[acp] + Glycerol 3-phosphate => a holo-[acyl-carrier protein] + LPA(12:0(3-OH)/0:0); catalysed by Glycerol-3-phosphate acyltransferase (plsB); EC 2.3.1.15

Linked pathways:
Glycolysis and Pyruvate Dehydrogenase (SMP0000807) via Dihydroxyacetone phosphate

Proteins:
Cardiolipin synthase A (clsA, B7V5T6); acyl-[acp]; Phosphatidylserine decarboxylase proenzyme (psd, A6VD70); Glycerol-3-phosphate acyltransferase (plsB, B7V2U0)

Metabolites:
3-Hydroxydodecanoyl-CoA; CDP-DG(12:0(3-OH)/14:0); CL(12:0(3-OH)/14:0/12:0(3-OH)/14:0); Carbon dioxide; Coenzyme A; Cytidine monophosphate; Cytidine triphosphate; Dihydroxyacetone phosphate; Ethanolamine; Glycerol; Glycerol 3-phosphate; Hydrogen Ion; L-Serine; LPA(12:0(3-OH)/0:0); NADP; NADPH; PA(12:0(3-OH)/14:0); PE(12:0(3-OH)/14:0); PG(12:0(3-OH)/14:0); PGP(12:0(3-OH)/14:0); PS(12:0(3-OH)/14:0); Phosphate; Pyrophosphate; Tetradecanoyl-CoA; Water; a holo-[acyl-carrier protein]

Summary:
Phospholipids are membrane components in P. aeruginosa. All phospholipids contain sn-glycerol-3-phosphate esterified with fatty acids at the sn-1 and sn-2 positions. The reaction starts from a glycerone phosphate (dihydroxyacetone phosphate) produced in glycolysis. The glycerone phosphate is transformed into an sn-glycerol 3-phosphate (glycerol 3 phosphate) by NADPH-driven glycerol-3-phosphate dehydrogenase. sn-Glycerol 3-phosphate is transformed to a 1-acyl-sn-glycerol 3-phosphate (lysophosphatidic acid). This can be achieved by an sn-glycerol-3-phosphate acyltransferase that interacts either with a long-chain acyl-CoA or with an acyl-[acp]. The 1-acyl-sn-glycerol 3-phosphate is transformed into a 1,2-diacyl-sn-glycerol 3-phosphate (phosphatidic acid) through a 1-acylglycerol-3-phosphate O-acyltransferase. This compound is then converted into a CPD-diacylglycerol through a CTP phosphatidate cytididyltransferase. CPD-diacylglycerol can be transformed either into an L-1-phosphatidylserine or an L-1-phosphatidylglycerol-phosphate through a phosphatidylserine synthase or a phosphatidylglycerophosphate synthase, respectively. The L-1-phosphatidylserine transforms into L-1-phosphatidylethanolamine through a phosphatidylserine decarboxylase. On the other hand, L-1-phosphatidylglycerol-phosphate gets transformed into an L-1-phosphatidyl-glycerol through a phosphatidylglycerophosphatase. These 2 products combine to produce a cardiolipin and an ethanolamine. The L-1 phosphatidyl-glycerol can also interact with cardiolipin synthase resulting in a glycerol and a cardiolipin.

Pathway: Phospholipid Biosynthesis CL(12:0(3-OH)/14:0/12:0(3-OH)/14:0) (SMP0122125, PW123433)